glycolysis III (from glucose) in Veillonella parvula DSM 2008
Subsystem of Generated by homology with MetaCyc database (JunGeng/Microbiota-D3), a genome-scale metabolic model of Veillonella parvula DSM 2008. It holds 8 reactions and 9 genes.

reaction | equation | compartment | EC | gene rule | PMID
glyceraldehyde-3-phosphate dehydrogenase;NAD-dependent glyceraldehyde-3-phosphate dehydrogenase;NAD+-dependent glyceraldehyde-3-phosphate dehydrogenase;glyceraldehyde 3-phosphate dehydrogenase | D-glyceraldehyde 3-phosphate + NAD+ + phosphate ⇌ 3-phospho-D-glyceroyl-phosphate + NADH + H+ | system | 1.2.1.12 | gap [WP_012864496.1] | -
phosphoglycerate kinase;3-phosphoglycerate kinase | ATP + 3-phospho-D-glycerate ⇌ ADP + 3-phospho-D-glyceroyl-phosphate | system | 2.7.2.3 | CKV63_RS05550 [WP_012864495.1] | -
2,3-bisphosphoglycerate-independent phosphoglycerate mutase;2,3-bisphosphoglycerate-dependent phosphoglycerate mutase;cofactor-independent phosphoglycerate mutase | 2-phospho-D-glycerate ⇌ 3-phospho-D-glycerate | system | 5.4.2.12 | cobC [WP_012864353.1] or gpmI [WP_012864493.1] | -
enolase;phosphoglycerate enolase;phosphopyruvate hydratase | 2-phospho-D-glycerate ⇌ phosphoenolpyruvate + H2O | system | 4.2.1.11 | eno [WP_012864492.1] | -
pyruvate kinase | ADP + phosphoenolpyruvate + H+ → ATP + pyruvate | system | 2.7.1.40 | pyk [WP_012864720.1] | -
triose phosphate isomerase;D-glyceraldehyde-3-phosphate aldose-ketose-isomerase;triosephosphate isomerase;triose-phosphate isomerase | D-glyceraldehyde 3-phosphate ⇌ glycerone phosphate | system | 5.3.1.1 | tpiA [WP_012864494.1] or CKV63_RS05550 [WP_012864495.1] | -
phosphohexose isomerase;phosphoglucose isomerase;glucose-6-phosphate isomerase;Glucose-6-phosphate isomerase;glucose 6-phosphate isomerase | D-glucose-6-phosphate ⇌ beta-D-fructofuranose 6-phosphate | system | 5.3.1.9 | CKV63_RS03350 [WP_012864164.1] | -
6-phosphofructokinase;6-phosphofructose kinase | ATP + beta-D-fructofuranose 6-phosphate → ADP + beta-D-fructose 1,6-bisphosphate + H+ | system | 2.7.1.11 | WP_012864480.1 | -

Genes: gap, WP_012864480.1, cobC, gpmI, eno, tpiA, CKV63_RS05550, CKV63_RS03350, pyk